Luo2022 - iLJ1162-genome-scale metabolic network Shewanella oneidensis MR-1 (matthew169169/aivc): Alanine, aspartate and glutamate metabolism
Organism: Shewanella oneidensis MR-1
22 reactions and 44 genes.
The model file names no subsystems; reactions are grouped by the subsystem or pathway that their identifiers have in BiGG, VMH, KEGG or MetaCyc, so a group may be only a fragment of its pathway.

1. L-Alanine:glyoxylate aminotransferase (rxn00272_c0), EC 2.6.1.44
   L-Alanine + Glyoxalate <-> Pyruvate + Glycine  (cytosol)
   Genes: SO_4343
   Rhea 24251; KEGG R00369; MetaNetX MNXR95618

2. L-Alanine:2-oxoglutarate aminotransferase (rxn00191_c0), EC 2.6.1.2
   2-Oxoglutarate + L-Alanine <-> Pyruvate + L-Glutamate  (cytosol)
   Genes: SO_2483
   Rhea 19456; KEGG R00258; MetaNetX MNXR95698

3. L glutamine D fructose 6 phosphate isomerase deaminating (rxn00555_c0), EC 2.6.1.16
   L-Glutamine + D-fructose-6-phosphate <-> L-Glutamate + D-Glucosamine phosphate  (cytosol)
   Genes: SO_4741
   KEGG R00768

4. S 1 pyrroline 5 carboxylate NAD plus oxidoreductase (rxn00503_c0), EC 1.5.1.12
   2 H2O + NAD + 1-Pyrroline-5-carboxylate <-> NADH + L-Glutamate + H+  (cytosol)
   Genes: SO_3774
   Rhea 16420; KEGG R00707; MetaNetX MNXR102301

5. L-Glutamate:NAD+ oxidoreductase (deaminating) (rxn00182_c0), EC 1.4.1.4
   H2O + NAD + L-Glutamate <-> NADH + NH3 + 2-Oxoglutarate + H+  (cytosol)
   Genes: SO_2593
   Rhea 15136; KEGG R00243; MetaNetX MNXR100085

6. 4-Aminobutanoate:2-oxoglutarate aminotransferase (rxn01204_c0), EC 2.6.1.19
   2-Oxoglutarate + GABA <-> L-Glutamate + 4-Oxobutanoate  (cytosol)
   Genes: SO_1276
   Rhea 23355; KEGG R01648; MetaNetX MNXR95186

7. L-Glutamate:ammonia ligase (ADP-forming) (rxn00187_c0), EC 6.3.1.2
   ATP + NH3 + L-Glutamate -> ADP + Phosphate + L-Glutamine + H+  (cytosol)
   Genes: SO_4410 and SO_1268
   Rhea 16172; KEGG R00253; MetaNetX MNXR100024

8. L-aspartate:L-glutamine amido-ligase (AMP-forming) (rxn00416_c0), EC 6.3.5.4
   H2O + ATP + L-Aspartate + L-Glutamine -> PPi + AMP + L-Glutamate + 2 H+ + L-Asparagine  (cytosol)
   Genes: SO_2767 or SO_3175
   Rhea 12231; KEGG R00578; MetaNetX MNXR96059

9. L-Aspartate:2-oxoglutarate aminotransferase (rxn00260_c0), EC 2.6.1.1
   2-Oxoglutarate + L-Aspartate <-> L-Glutamate + Oxaloacetate  (cytosol)
   Genes: SO_2350 or SO_2282 or SO_2406 or SO_2483
   Rhea 21827; KEGG R00355; MetaNetX MNXR96079

10. L glutamate 1 carboxy lyase 4 aminobutanoate forming (rxn00194_c0), EC 4.1.1.15
   L-Glutamate + H+ -> CO2 + GABA  (cytosol)
   Genes: SO_1769
   Rhea 17788; KEGG R00261; MetaNetX MNXR95942

11. L-Asparagine amidohydrolase (rxn00342_c0), EC 3.5.5.4
   H2O + L-Asparagine -> NH3 + L-Aspartate  (cytosol)
   Genes: SO_0125 or SO_2421
   Rhea 21019; KEGG R00485; MetaNetX MNXR96056

12. L-Aspartic acid:oxygen oxidoreductase (deaminating) (rxn00262_c0), EC 1.4.3.2
   H2O + O2 + L-Aspartate -> NH3 + H2O2 + Oxaloacetate  (cytosol)
   Genes: SO_1341
   Rhea 19028; KEGG R00357; MetaNetX MNXR96088

13. L-Citrulline:L-aspartate ligase (AMP-forming) (rxn01434_c0), EC 6.3.4.5
   ATP + L-Aspartate + Citrulline -> PPi + AMP + 2 H+ + L-Argininosuccinate  (cytosol)
   Genes: SO_0278
   Rhea 10935; KEGG R01954; MetaNetX MNXR138060

14. 2 Nomega L argininosuccinate arginine lyase fumarate forming (rxn00802_c0), EC 4.3.2.1
   L-Argininosuccinate <-> L-Arginine + Fumarate  (cytosol)
   Genes: SO_0279
   Rhea 24023; KEGG R01086; MetaNetX MNXR138059

15. L-Aspartate:ammonia ligase (AMP-forming) (rxn00340_c0), EC 6.3.5.4
   ATP + NH3 + L-Aspartate -> PPi + AMP + 2 H+ + L-Asparagine  (cytosol)
   Genes: SO_2767 or SO_3175
   Rhea 11375; KEGG R00483; MetaNetX MNXR96060

16. L-Glutamine amidohydrolase (rxn00189_c0), EC 6.3.5.5
   H2O + L-Glutamine -> NH3 + L-Glutamate  (cytosol)
   Genes: SO_3365 and SO_1141 and SO_1142
   Rhea 15892; KEGG R00256; MetaNetX MNXR100030

17. L-Glutamate:NADP+ oxidoreductase (transaminating) (rxn00085_c0), EC 1.4.1.13
   NADPH + 2-Oxoglutarate + L-Glutamine + H+ -> NADP + 2 L-Glutamate  (cytosol)
   Genes: SO_1324 and (SO_3849 or SO_0320 or SO_0363 or SO_3337 or SO_2553 or SO_3622 or SO_3008 or SO_1410 or SO_1325 or SO_3259 or SO_4559 or SO_2829 or 211586.77.peg.4022 or SO_4465 or SO_0319 or SO_4412)
   Rhea 15504; KEGG R00114; MetaNetX MNXR100291

18. Succinate-semialdehyde:NAD+ oxidoreductase (rxn00508_c0), EC 1.2.1.24
   H2O + NAD + 4-Oxobutanoate -> NADH + Succinate + 2 H+  (cytosol)
   Genes: SO_1275 or SO_3496
   Rhea 13220; KEGG R00713; MetaNetX MNXR104540

19. L-Glutamate:NADP+ oxidoreductase (deaminating) (rxn00184_c0), EC 1.4.1.4
   NADPH + NH3 + 2-Oxoglutarate + H+ -> H2O + NADP + L-Glutamate  (cytosol)
   Genes: SO_1325 and SO_1324
   Rhea 11615; KEGG R00248; MetaNetX MNXR100086

20. Carbon dioxide ammonia ligase ADP forming carbamate phosphorylating (rxn00113_c0), EC 6.3.4.16
   H2O + 2 ATP + CO2 + NH3 -> 2 ADP + Phosphate + 3 H+ + Carbamoylphosphate  (cytosol)
   Genes: SO_3441
   Rhea 10627; KEGG R00149; MetaNetX MNXR96884

21. L-Alanine:NAD+ oxidoreductase (deaminating) (rxn00278_c0), EC 1.4.1.1
   H2O + NAD + L-Alanine -> NADH + NH3 + Pyruvate + H+  (cytosol)
   Genes: SO_2304
   Rhea 18408; KEGG R00396; MetaNetX MNXR95687

22. Acetamide amidohydrolase (rxn00231_c0), EC 3.5.1.4
   H2O + Acetamide -> NH3 + Acetate  (cytosol)
   Genes: SO_4092
   Rhea 45051; KEGG R00321; MetaNetX MNXR95815